43770.575 (emmamglass/Bacterial_Pathogens_GENRE_Database): Phenylalanine metabolism
Organism: Corynebacterium striatum
19 reactions and 37 genes.
The model file names no subsystems; reactions are grouped by the subsystem or pathway that their identifiers have in BiGG, VMH, KEGG or MetaCyc, so a group may be only a fragment of its pathway.
Gene identifiers with a prefix, such as cstr:CBE89_02000, appear to be sequence matches in KEGG and can belong to other species.

reaction | equation | compartment | EC | gene rule | PMID
2-phenylacetamide amidohydrolase | 2-Phenylacetamide + H2O + H+ ⇌ PACT + NH3 | cytosol | 3.5.1.4 | cstr:CBE89_02000 or lagg:B0E33_10030 or mvq:MYVA_1393 or vei:Veis_0353 | -
Phenylacetate-Coa Ligase | ATP + CoA + PACT → PPi + AMP + 2 H+ + Phenylacetyl-CoA | cytosol | 6.2.1.30 | dalk:DSCA_28400 or dwd:DSCW_47150 or dba:Dbac_1405 or cstr:CBE89_01650 or dov:DSCO28_35770 | -
phenylacetyl-CoA:quinone oxidoreductase | 2 Chinone + Phenylacetyl-CoA + H2O ⇌ Phenylglyoxylyl-CoA + 2 Quinol | cytosol | 1.17.5.1 | azi:AzCIB_2846 | -
phenylglyoxylyl-CoA hydrolase | H2O + Phenylglyoxylyl-CoA → Benzoylformate + CoA + H+ | cytosol | 3.1.2.25 | azi:AzCIB_2846 | -
Phenylacetyl-Coa:Oxygen Oxidoreductase (1,2-Epoxidizing) | NADPH + O2 + H+ + Phenylacetyl-CoA → 2-(1,2-Epoxy-1,2-dihydrophenyl)acetyl-CoA + H2O + NADP | cytosol | 1.14.13.149 | cstr:CBE89_01635 or csp:WM42_1542 or csp:WM42_1540 or nob:CW736_00965 or cstr:CBE89_01625 or psyh:D0S48_01780 or csp:WM42_1539 | -
R09840 | H2O + Phenylacetyl-CoA → 2-phenylacetate + CoA + H+ | cytosol | 3.1.2.- | cstr:CBE89_01640 | -
2,3-Dehydroadipyl-Coa Hydratase | (3S)-3-Hydroxyadipyl-CoA ⇌ 5-Carboxy-2-pentenoyl-CoA + H2O | cytosol | 4.2.1.17 | dex:HWD60_13890 or cstr:CBE89_02655 or cstr:CBE89_09225 | -
3-oxo-5,6-dehydrosuberyl-CoA thiolase | (5Z)-7-carboxy-3-oxohept-5-enoyl-CoA + CoA ⇌ Acetyl-CoA + 5-Carboxy-2-pentenoyl-CoA | cytosol | 2.3.1.16 | csp:WM42_1538 | -
Succinyl-CoA:acetyl-CoA C-acyltransferase | Acetyl-CoA + Succinyl-CoA ⇌ 3-Oxoadipyl-CoA + CoA | cytosol | 2.3.1.-, 2.3.1.16, 2.3.1.174 | cgj:AR0_03320 | -
3-Hydroxyadipyl-Coa Dehydrogenase | NAD + (3S)-3-Hydroxyadipyl-CoA ⇌ NADH + H+ + 3-Oxoadipyl-CoA | cytosol | 1.1.1.157, 1.1.1.35 | csp:WM42_1535 | -
N-Benzoylglycine amidohydrolase | Hippurate + H2O ⇌ Glycine + Benzoate | cytosol | 3.5.1.32 | lim:L103DPR2_01021 or rhv:BA939_24915 or ppw:PputW619_2549 or plul:FOB45_25660 | -
D-phenylalanine:(acceptor) oxidoreductase (deaminating) | D-Phenylalanine + H2O + A ⇌ NH3 + Phenylpyruvate + AH2 | cytosol | 1.4.99.1 | cstr:CBE89_06165 | -
Phenylalanine Transaminase | Phenylpyruvate + L-Glutamate ⇌ L-Phenylalanine + 2-Oxoglutarate | cytosol | 2.6.1.1, 2.6.1.5, 2.6.1.57 | cstr:CBE89_05300 or cku:UL82_00420 or csp:WM42_0720 or cstr:CBE89_00260 | -
Caffeoyl-CoA O-methyltransferase | Caffeoyl-CoA + S-Adenosyl-L-methionine ⇌ Feruloyl-CoA + S-Adenosyl-homocysteine + H+ | cytosol | 2.1.1.104 | bsd:BLASA_0463 or kit:CFP65_2063 | -
2-(1,2-Epoxy-1,2-Dihydrophenyl)Acetyl-Coa Isomerase | 2-Oxepin-2(3H)-ylideneacetyl-CoA → 2-(1,2-Epoxy-1,2-dihydrophenyl)acetyl-CoA | cytosol | 5.3.3.18 | csp:WM42_1538 | -
3-(3-Hydroxyphenyl)Propanoate,Nadh:Oxygen Oxidoreductase (2-Hydroxylating) | Dihydro-3-coumaric acid + NADH + O2 + H+ → 2,3-Dihydroxyphenylpropanoate + H2O + NAD | cytosol | 1.14.13.127 | cii:CIMIT_11785 | -
(2E)-3-(3-Hydroxyphenyl)Prop-2-Enoate,Nadh:Oxygen Oxidoreductase (2-Hydroxylating) | 3-Coumaric acid + NADH + O2 + H+ → 2,3-dihydroxicinnamic acid + H2O + NAD | cytosol | 1.14.13.127 | cii:CIMIT_11785 | -
2-oxepin-2(3H)-ylideneacetyl-CoA hydrolyase | 2-Oxepin-2(3H)-ylideneacetyl-CoA + H2O ⇌ (5Z)-3,8-dioxooct-5-enoyl-CoA | cytosol | 3.3.2.12, 3.7.1.16 | csp:WM42_1532 | -
3-Oxo-5,6-Dehydrosuberyl-Coa Semialdehyde:Nadp+ Oxidoreductase | (5Z)-3,8-dioxooct-5-enoyl-CoA + H2O + NADP ⇌ (5Z)-7-carboxy-3-oxohept-5-enoyl-CoA + NADPH + 2 H+ | cytosol | 1.17.1.7, 1.2.1.91 | csp:WM42_1532 | -